Cardiolipin Biosynthesis CL(8:0/a-15:0/a-17:0/i-19:0) (SMP0410525)

Organism: Mus musculus
Category: Metabolite Pathway / Metabolic

Summary:
Cardiolipin (CL) is an important component of the inner mitochondrial membrane where it constitutes about 20% of the total lipid composition. It is essential for the optimal function of numerous enzymes that are involved in mitochondrial energy metabolism (Wikipedia). Cardiolipin biosynthesis occurs mainly in the mitochondria, but there also exists an alternative synthesis route for CDP-diacylglycerol that takes place in the endoplasmic reticulum. This second route may supplement this pathway. All membrane-localized enzymes are coloured dark green in the image. First, dihydroxyacetone phosphate (or glycerone phosphate) from glycolysis is used by the cytosolic enzyme glycerol-3-phosphate dehydrogenase [NAD(+)] to synthesize sn-glycerol 3-phosphate. Second, the mitochondrial outer membrane enzyme glycerol-3-phosphate acyltransferase esterifies an acyl-group to the sn-1 position of sn-glycerol 3-phosphate to form 1-acyl-sn-glycerol 3-phosphate (lysophosphatidic acid or LPA). Third, the enzyme 1-acyl-sn-glycerol-3-phosphate acyltransferase converts LPA into phosphatidic acid (PA or 1,2-diacyl-sn-glycerol 3-phosphate) by esterifying an acyl-group to the sn-2 position of the glycerol backbone. PA is then transferred to the inner mitochondrial membrane to continue cardiolipin synthesis. Fourth, magnesium-dependent phosphatidate cytidylyltransferase catalyzes the conversion of PA into CDP-diacylglycerol. Fifth, CDP-diacylglycerol--glycerol-3-phosphate 3-phosphatidyltransferase synthesizes phosphatidylglycerophosphate (PGP). Sixth, phosphatidylglycerophosphatase and protein-tyrosine phosphatase dephosphorylates PGP to form phosphatidylglycerol (PG). Last, cardiolipin synthase catalyzes the synthesis of cardiolipin by transferring a phosphatidyl group from a second CDP-diacylglycerol to PG. It requires a divalent metal cation cofactor.

References:
PMID 3027100, PMID 3755721, PMID 3015943, PMID 1721057, PMID 16682971, PMID 16141072